Starch and sucrose metabolism in an organism or community that the file does not name
Subsystem of SRR9220794.asm1 (Gibbons-Lab/2021_microbiome_course_data), a genome-scale metabolic model of an organism or community that the file does not name. It holds 14 reactions and 14 genes.
The model file names no subsystems; reactions are grouped by the subsystem or pathway that their identifiers have in BiGG, VMH, KEGG or MetaCyc, so a group may be only a fragment of its pathway.

1. 6PHBG_2
   Cellobiose 6 phosphate C12H21O14P + H2O → D-Glucose 6-phosphate + D-Glucose + 2 H+  (cytosol)
   Genes: k141_58_55 or k141_61_42

2. Beta-fructofuranosidase (FFSD1r)
   H2O + Alpha,alpha'-Trehalose 6-phosphate ⇌ D-Fructose + D-Glucose 6-phosphate  (cytosol)
   Genes: k141_163_39

3. Maltose 6  phosphate glucosidase (MAL6PG), EC 3.2.1.122
   H2O + Maltose 6'-phosphate ⇌ D-Glucose 6-phosphate + D-Glucose  (cytosol)
   Genes: k141_163_39 or k141_58_55

4. Beta-glucosidase (BGLA), EC 3.2.1.21, 3.2.1.74
   Cellobiose + H2O ⇌ 2 D-Glucose  (cytosol)
   Genes: k141_36_17 or k141_84_24

5. Glycogen synthase  ADPGlc   4 units (GLCS3_1)
   4 ADPglucose → 4 ADP + Glycogen 4 units linear glucan + 4 H+  (cytosol)
   Genes: k141_196_88

6. 1 4 alpha glucan branching enzyme  glyg4n   bglyg4n (GLBRAN3)
   Glycogen 4 units linear glucan → Branching glycogen 4 units  (cytosol)
   Genes: k141_196_91

7. Glycogen phosphorylase  4 units (GLCP4)
   Branching glycogen 4 units + 4 Phosphate → 4 D-Glucose 1-phosphate  (cytosol)
   Genes: k141_196_87

8. Glycogen debranching enzyme  bglyg4n   glyg4n (GLDBRAN3)
   Branching glycogen 4 units → Glycogen 4 units linear glucan  (cytosol)
   Genes: k141_196_90

9. Glycogen phosphorylase  4 units (GLCP3)
   Glycogen 4 units linear glucan + 4 Phosphate → 4 D-Glucose 1-phosphate  (cytosol)
   Genes: k141_196_87

10. Isoamylase (ISOAML)
   Branching glycogen 4 units + H2O → Maltotetraose  (cytosol)
   Genes: k141_196_90

11. Alpha glucosidase (MALT), EC 3.2.1.20
   H2O + Maltose → 2 D-Glucose  (cytosol)
   Genes: k141_242_12 or k141_255_34

12. Maltose phosphorylase (MPL), EC 2.4.1.8
   Maltose + Phosphate → Beta D Glucose 1 phosphate + D-Glucose  (cytosol)
   Genes: k141_280_62

13. PGMT_2
   Beta D Glucose 1 phosphate → D-Glucose 6-phosphate  (cytosol)
   Genes: k141_280_63

14. MNXR86162 (PEPA)
   Maltose + Phosphate → H2O + Maltose 6'-phosphate  (cytosol)
   Genes: k141_157_39